Cardiolipin Biosynthesis CL(10:0/16:0/18:0/20:0) (PW005224)

Organism: Saccharomyces cerevisiae S288C
Source: YMDB

Reactions of these enzymes among the pathway's metabolites:
1. PA(10:0/16:0) + Hydrogen Ion + Cytidine triphosphate => Pyrophosphate + CDP-DG(10:0/16:0); enzyme: Phosphatidate cytidylyltransferase (CDS1), Phosphatidate cytidylyltransferase, mitochondrial (TAM41)
2. CDP-DG(10:0/16:0) + Glycerol 3-phosphate => PGP(16:0/16:0) + Hydrogen Ion + Cytidine monophosphate; enzyme: CDP-diacylglycerol--glycerol-3-phosphate 3-phosphatidyltransferase (PGS1)
3. PGP(16:0/16:0) + water => phosphate + PG(16:0/16:0); enzyme: Phosphatidylglycerophosphatase GEP4, mitochondrial (GEP4)
4. PG(16:0/16:0) + CDP-DG(18:0/20:0) => Cytidine monophosphate + Hydrogen Ion + CL(10:0/16:0/18:0/20:0); enzyme: Cardiolipin synthase (CRD1)
5. CL(10:0/16:0/18:0/20:0) => 1-MLCL(0:0/16:0/18:0/20:0); enzyme: Cld1p (N1P9W4)
6. 2-MLCL(16:0/18:0/20:0/0:0) => CL(10:0/16:0/18:0/20:0); enzyme: Taz1p (N1NWI7)

Proteins:
Probable 1-acyl-sn-glycerol-3-phosphate acyltransferase (SLC1, YDL052C, P33333); Glycerol-3-phosphate O-acyltransferase 1 (GPT1, YBL011W, P32784); Glycerol-3-phosphate O-acyltransferase 2 (GPT2, YKR067W, P36148); Lysophospholipid acyltransferase (ALE1, YOR175C, Q08548); CDP-diacylglycerol--glycerol-3-phosphate 3-phosphatidyltransferase (PGS1, YCL004W, P25578); Phosphatidate cytidylyltransferase (CDS1, YBR029C, P38221); Cardiolipin synthase (CRD1, YDL142C, Q07560); Lipase 5 (TGL5, YOR081C, Q12043); Lipase 4 (TGL4, YKR089C, P36165); Phosphatidylglycerophosphatase GEP4, mitochondrial (GEP4, YHR100C, P38812); Taz1p (N1NWI7); Cld1p (N1P9W4); Mitochondrial distribution and morphology protein 35 (MDM35, YKL053C-A, O60200); Mitochondrial distribution and morphology protein 10 (MDM10, YAL010C, P18409); Maintenance of mitochondrial morphology protein 1 (MMM1, YLL006W, P41800); Mitochondrial distribution and morphology protein 34 (MDM34, YGL219C, P53083); Phosphatidate cytidylyltransferase, mitochondrial (TAM41, YGR046W, P53230); Protein UPS1, mitochondrial (UPS1, YLR193C, Q05776); Lysophosphatidic acid:oleoyl-CoA acyltransferase 1 (LOA1, YPR139C, Q06508); Mitochondrial distribution and morphology protein 12 (MDM12, YOL009C, Q92328)

Metabolites:
Coenzyme A; Glycerol 3-phosphate; Pyrophosphate; LPA(16:0/0:0); Cytidine triphosphate; Palmityl-CoA; Dihydroxyacetone phosphate; Cytidine monophosphate; NADPH; NADP; hexadec-2-enoyl-CoA; palmitoyl-CoA; hydron; water; phosphate; PA(16:0/16:1(9Z)); CL(10:0/16:0/18:0/20:0); 1-MLCL(0:0/16:0/18:0/20:0); 2-MLCL(16:0/18:0/20:0/0:0); CDP-DG(10:0/16:0); CDP-DG(18:0/20:0); PA(10:0/16:0); PGP(16:0/16:0); PG(16:0/16:0); Glycerone phosphate